A KEGG organism pathway
Organism: Synechocystis sp. PCC 7338 (Prokaryotes > Bacteria > Cyanobacteriota > Synechocystis)
Genes are placed on KEGG's reference pathway by orthology. The organism may not use every step.
Only part of this genome's gene assignments is listed here.

Reaction sequence 1
1. Pyruvate => (S)-2-Acetolactate. (S)-2-Acetolactate + CO2 <=> 2 Pyruvate (R00226, EC 2.2.1.6). Catalysed by acetolactate synthase I/II/III large subunit: HTZ78_10125; acetolactate synthase I/III small subunit: ilvN (HTZ78_08275).
2. (S)-2-Acetolactate <=> 3-Hydroxy-3-methyl-2-oxobutanoic acid (R05071, EC 1.1.1.86). Catalysed by ketol-acid reductoisomerase: ilvC (HTZ78_08000).
3. 3-Hydroxy-3-methyl-2-oxobutanoic acid <=> (R)-2,3-Dihydroxy-3-methylbutanoate. (R)-2,3-Dihydroxy-3-methylbutanoate + NADP+ <=> 3-Hydroxy-3-methyl-2-oxobutanoic acid + NADPH + H+ (R04440, EC 1.1.1.86). Catalysed by ketol-acid reductoisomerase: ilvC.
Alternative to steps 2-3: (S)-2-Acetolactate => (R)-2,3-Dihydroxy-3-methylbutanoate. (R)-2,3-Dihydroxy-3-methylbutanoate + NADP+ <=> (S)-2-Acetolactate + NADPH + H+ (R04439, EC 1.1.1.86). Catalysed by ketol-acid reductoisomerase: ilvC.
4. (R)-2,3-Dihydroxy-3-methylbutanoate => 3-Methyl-2-oxobutanoic acid. (R)-2,3-Dihydroxy-3-methylbutanoate <=> 3-Methyl-2-oxobutanoic acid + H2O (R04441, EC 4.2.1.9). Catalysed by dihydroxy-acid dehydratase: ilvD (HTZ78_11395).
5. 3-Methyl-2-oxobutanoic acid => L-Valine. L-Valine + 2-Oxoglutarate <=> 3-Methyl-2-oxobutanoic acid + L-Glutamate (R01214, EC 2.6.1.42). Catalysed by branched-chain amino acid aminotransferase: HTZ78_09930.
6. New starting compound: 2-Oxobutanoate => (S)-2-Aceto-2-hydroxybutanoate. Pyruvate + 2-Oxobutanoate <=> (S)-2-Aceto-2-hydroxybutanoate + CO2 (R08648, EC 2.2.1.6). Catalysed by acetolactate synthase I/II/III large subunit: HTZ78_10125; acetolactate synthase I/III small subunit: ilvN.
7. (S)-2-Aceto-2-hydroxybutanoate <=> (R)-3-Hydroxy-3-methyl-2-oxopentanoate (R05069, EC 1.1.1.86). Catalysed by ketol-acid reductoisomerase: ilvC.
8. (R)-3-Hydroxy-3-methyl-2-oxopentanoate <=> (R)-2,3-Dihydroxy-3-methylpentanoate. (R)-2,3-Dihydroxy-3-methylpentanoate + NADP+ <=> (R)-3-Hydroxy-3-methyl-2-oxopentanoate + NADPH + H+ (R05068, EC 1.1.1.86). Catalysed by ketol-acid reductoisomerase: ilvC.
9. (R)-2,3-Dihydroxy-3-methylpentanoate => (S)-3-Methyl-2-oxopentanoic acid. (R)-2,3-Dihydroxy-3-methylpentanoate <=> (S)-3-Methyl-2-oxopentanoic acid + H2O (R05070, EC 4.2.1.9). Catalysed by dihydroxy-acid dehydratase: ilvD.
10. (S)-3-Methyl-2-oxopentanoic acid => L-Isoleucine. L-Isoleucine + 2-Oxoglutarate <=> (S)-3-Methyl-2-oxopentanoic acid + L-Glutamate (R02199, EC 2.6.1.42). Catalysed by branched-chain amino acid aminotransferase: HTZ78_09930.

Reaction sequence 2
1. 3-Methyl-2-oxobutanoic acid + Acetyl-CoA => alpha-Isopropylmalate. alpha-Isopropylmalate + CoA <=> Acetyl-CoA + 3-Methyl-2-oxobutanoic acid + H2O (R01213, EC 2.3.3.13). Catalysed by 2-isopropylmalate synthase: HTZ78_10815.
2. alpha-Isopropylmalate <=> (2R,3S)-3-Isopropylmalate. alpha-Isopropylmalate <=> 2-Isopropylmaleate + H2O (R03968, EC 4.2.1.33). Catalysed by 3-isopropylmalate/(R)-2-methylmalate dehydratase large subunit: leuC (HTZ78_06795); 3-isopropylmalate/(R)-2-methylmalate dehydratase small subunit: leuD (HTZ78_11175). Then: (2R,3S)-3-Isopropylmalate <=> 2-Isopropylmaleate + H2O (R04001, EC 4.2.1.33). Catalysed by 3-isopropylmalate/(R)-2-methylmalate dehydratase large subunit: leuC; 3-isopropylmalate/(R)-2-methylmalate dehydratase small subunit: leuD.
3. (2R,3S)-3-Isopropylmalate => 4-Methyl-2-oxopentanoate. (2R,3S)-3-Isopropylmalate + NAD+ <=> (2S)-2-Isopropyl-3-oxosuccinate + NADH + H+ (R04426, EC 1.1.1.85). Catalysed by 3-isopropylmalate dehydrogenase: leuB (HTZ78_00715). Then: 4-Methyl-2-oxopentanoate + CO2 <=> (2S)-2-Isopropyl-3-oxosuccinate (R01652). Non-enzymatic.

Reaction sequence 3 (genes listed for only part of it)
1. Pyruvate => (R)-2-Methylmalate. Reaction R07399.
2. (R)-2-Methylmalate => 2-Methylmaleate. (R)-2-Methylmalate <=> 2-Methylmaleate + H2O (R03896, EC 4.2.1.35). Catalysed by 3-isopropylmalate/(R)-2-methylmalate dehydratase large subunit: leuC; 3-isopropylmalate/(R)-2-methylmalate dehydratase small subunit: leuD.
3. 2-Methylmaleate => D-erythro-3-Methylmalate. 2-Methylmaleate + H2O <=> D-erythro-3-Methylmalate (R03898, EC 4.2.1.35). Catalysed by 3-isopropylmalate/(R)-2-methylmalate dehydratase large subunit: leuC; 3-isopropylmalate/(R)-2-methylmalate dehydratase small subunit: leuD.
4. D-erythro-3-Methylmalate => 2-Oxobutanoate. 2-Oxobutanoate + CO2 + NADH + H+ <=> D-erythro-3-Methylmalate + NAD+ (R00994, EC 1.1.1.85). Catalysed by 3-isopropylmalate dehydrogenase: leuB.

Further reactions
L-Threonine => 2-Oxobutanoate. L-Threonine <=> 2-Oxobutanoate + Ammonia (R00996, EC 4.3.1.19). Catalysed by threonine dehydratase: ilvA (HTZ78_13325).
L-Leucine <=> 4-Methyl-2-oxopentanoate. L-Leucine + 2-Oxoglutarate <=> 4-Methyl-2-oxopentanoate + L-Glutamate (R01090, EC 2.6.1.42). Catalysed by branched-chain amino acid aminotransferase: HTZ78_09930.

This pathway is Valine, leucine and isoleucine biosynthesis - Synechocystis sp. PCC 7338.
KEGG pathway synh00290
Class: Metabolism > Amino acid metabolism

Modules complete in this genome
Valine/isoleucine biosynthesis, pyruvate => valine / 2-oxobutanoate => isoleucine (M00019)
Isoleucine biosynthesis, threonine => 2-oxobutanoate => isoleucine (M00570)
Leucine biosynthesis, 2-oxoisovalerate => 2-oxoisocaproate (M00432)
